One subsystem of AGORA2 Escherichia coli KTE133, a genome-scale metabolic model of Escherichia coli KTE133, version 2.01: 34 reactions and 82 genes.

1. S-(2-Hydroxyacyl)glutathione hydrolase
   Water + S-(2-Hydroxyacyl)glutathione <-> 2-Hydroxy carboxylate + Reduced glutathione  (cytosol)
   Genes: WP_001305312.1

2. Lactoylglutathione Lyase, EC 4.4.1.5
   Reduced glutathione + methylglyoxal -> (R)-S-lactoylglutathionate(1-)  (cytosol)
   Genes: WIW_RS14785 or WP_001237802.1

3. Hydroxyacylglutathione Hydrolase, EC 3.1.2.6
   Water + (R)-S-lactoylglutathionate(1-) -> Reduced glutathione + proton + D-lactate  (cytosol)
   Genes: (WIW_RS21745 or WP_001052743.1) or WP_001305312.1

4. D-Lactate dehydrogenase irreversible, EC 1.1.2.4, 1.1.2.5
   2 Ferricytochrome c + D-lactate -> 2 Ferrocytochrome C + 2 proton + Pyruvate  (cytosol)
   Genes: WIW_RS12010 or WP_000097369.1 or WIW_RS15790

5. 2-aceto-2-hydroxybutanoate synthase, EC 2.2.1.6
   2-Oxobutanoate + proton + Pyruvate -> (S)-2-Aceto-2-hydroxybutanoate + Carbon dioxide  (cytosol)
   Genes: WP_000751618.1 or WP_000168476.1 or WP_001315617.1

6. D-Lactate Dehydrogenase, EC 1.1.1.28
   D-lactate + Nicotinamide adenine dinucleotide <-> proton + Nicotinamide adenine dinucleotide - reduced + Pyruvate  (cytosol)
   Genes: (WIW_RS12010 or WP_000097369.1 or WIW_RS15790) or (WIW_RS12010 or WP_000097369.1 or WIW_RS15790)

7. pyruvate formate lyase, EC 2.3.1.54
   Coenzyme A + Pyruvate -> Acetyl-CoA + Formate  (cytosol)
   Genes: (WIW_RS18780 or WIW_RS07250 or WIW_RS03025) or (WIW_RS18155 or WIW_RS18775 or WIW_RS03020)

8. acetaldehyde dehydrogenase (acetylating), EC 1.2.1.10
   Acetaldehyde + Coenzyme A + Nicotinamide adenine dinucleotide <-> Acetyl-CoA + proton + Nicotinamide adenine dinucleotide - reduced  (cytosol)
   Genes: WIW_RS16330 or WIW_RS10575

9. Acetyl-CoA:carbon-dioxide ligase (ADP-forming), EC 6.4.1.2
   Acetyl-CoA + Carboxybiotin-carboxyl-carrier protein -> Holocarboxylase (biotin covalent bound to Lys residue of apoC) + Malonyl-CoA  (cytosol)
   Genes: WIW_RS21865 and WIW_RS11115

10. Pyruvate-flavodoxin oxidoreductase (EC 1.2.7.-), EC 1.2.7.1
   Acetyl-CoA + Carbon dioxide + Reduced ferredoxin <-> Coenzyme A + Oxidized ferredoxin + proton + Pyruvate  (cytosol)
   Genes: WIW_RS15805

11. pyruvate oxidase, EC 1.2.2.2
   Water + Pyruvate + Ubiquinone-8 -> Acetate + Carbon dioxide + Ubiquinol-8  (cytosol)
   Genes: WIW_RS18325

12. acetate kinase, EC 2.7.2.1
   Acetate + ATP <-> Acetyl phosphate + ADP  (cytosol)
   Genes: (WIW_RS11215 or WIW_RS07245 or WP_000095707.1) or WIW_RS07245

13. acylphosphatase (2), EC 3.6.1.7
   Acetyl phosphate + Water -> Acetate + proton + hydrogenphosphate  (cytosol)
   Genes: WIW_RS17865

14. Pyrophosphate:acetate phosphotransferase
   Acetate + Diphosphate -> Acetyl phosphate + hydrogenphosphate  (cytosol)
   Genes: WIW_RS20030 or WIW_RS01375 or WIW_RS20885 or WP_000661659.1 or WP_000855373.1 or WIW_RS03660 or WP_001675989.1 or WP_000037984.1 or WP_000240545.1

15. phosphotransacetylase, EC 2.3.1.8
   Acetyl-CoA + hydrogenphosphate <-> Acetyl phosphate + Coenzyme A  (cytosol)
   Genes: WP_000086709.1 or WIW_RS11210

16. pyruvate oxidase, EC 1.2.3.3
   proton + O2 + hydrogenphosphate + Pyruvate -> Acetyl phosphate + Carbon dioxide + Hydrogen peroxide  (cytosol)
   Genes: WP_000815373.1

17. Formate-hydrogen lyase, EC 1.2.1.2, 1.12.1.2
   Formate + proton -> Carbon dioxide + Hydrogen  (cytosol)

18. D-lactate dehydrogenase, EC 1.1.2.4
   D-lactate + Ubiquinone-8 -> Pyruvate + Ubiquinol-8  (cytosol)
   Genes: WIW_RS12010 or WP_000097369.1 or WIW_RS15790

19. L-Citramalyl-CoA hydro-lyase
   (3S)-citramalyl-CoA(5-) <-> Water + itaconyl-CoA(5-)  (cytosol)
   Genes: WIW_RS04350

20. aldehyde dehydrogenase (aminoacetaldehyde, nad[c]), EC 1.2.1.3
   Aminoacetaldehyde + Water + Nicotinamide adenine dinucleotide <-> Glycine + 2 proton + Nicotinamide adenine dinucleotide - reduced  (cytosol)
   Genes: WP_000183974.1 or WP_000115981.1 or WP_001075697.1 or WP_001065568.1 or WP_000153502.1

21. (R)-Acetoin racemase
   (R)-Acetoin <-> (S)-Acetoin  (cytosol)
   Genes: WIW_RS05935 or WP_000816280.1

22. (S)-alpha-hydroxyglutarate dehydrogenase
   Nicotinamide adenine dinucleotide + (S)-2-Hydroxyglutarate <-> 2-Oxoglutarate + proton + Nicotinamide adenine dinucleotide - reduced  (cytosol)
   Genes: WP_001350145.1

23. 2-Oxogluterate synthase, EC 1.2.4.2, 1.8.1.4, 2.3.1.61
   Carbon dioxide + Nicotinamide adenine dinucleotide - reduced + Succinyl-CoA -> 2-Oxoglutarate + Coenzyme A + Nicotinamide adenine dinucleotide  (cytosol)
   Genes: (WIW_RS19250 or WIW_RS02495 or WP_001350406.1) or WIW_RS02485 or (WIW_RS19245 or WIW_RS02490)

24. alcohol dehydrogenase (glycerol), EC 1.1.1.1
   D-Glyceraldehyde + proton + Nicotinamide adenine dinucleotide - reduced <-> Glycerol + Nicotinamide adenine dinucleotide  (cytosol)
   Genes: WIW_RS01310 or WP_000737378.1 or WIW_RS03400 or WIW_RS04870 or WP_000234751.1 or WIW_RS20875 or WIW_RS15450 or WIW_RS16330 or WIW_RS19430 or WP_001058819.1

25. Dihydroxyacetone phosphotransferase, EC 2.7.1.121
   glycerone + Phosphoenolpyruvate -> Dihydroxyacetone phosphate + Pyruvate  (cytosol)
   Genes: (WIW_RS16540 or WIW_RS00445) or (WIW_RS00445 or WIW_RS16540) or (WIW_RS00445 or WIW_RS16540) or (WIW_RS16535 or WIW_RS00440) or (WIW_RS16540 or WIW_RS00445) or (WIW_RS00435 or WIW_RS16530)

26. Methylglyoxal Synthase, EC 4.2.3.3
   Dihydroxyacetone phosphate -> methylglyoxal + hydrogenphosphate  (cytosol)
   Genes: WIW_RS17890 or WP_001295939.1

27. Lactaldehyde Dehydrogenase, EC 1.2.1.22
   Water + (S)-lactaldehyde + Nicotinamide adenine dinucleotide -> 2 proton + L-lactate + Nicotinamide adenine dinucleotide - reduced  (cytosol)
   Genes: WIW_RS04880 or WIW_RS15740

28. S lactate acetaldehyde lyase formate forming
   L-lactate -> Acetaldehyde + Formate  (cytosol)
   Genes: WIW_RS22890

29. L-Lactate dehydrogenase, irreversible
   2 Ferricytochrome c + L-lactate -> 2 Ferrocytochrome C + 2 proton + Pyruvate  (cytosol)
   Genes: WIW_RS12850 or WIW_RS04795

30. L-Lactate dehydrogenase (ubiquinone), EC 1.1.2.3
   L-lactate + Ubiquinone-8 -> Pyruvate + Ubiquinol-8  (cytosol)
   Genes: WIW_RS04795 or WIW_RS12850

31. L-Lactate dehydrogenase (menaquinone), EC 1.1.2.3
   L-lactate + Menaquinone 8 -> Menaquinol 8 + Pyruvate  (cytosol)
   Genes: WIW_RS04795 or WIW_RS12850

32. Lactaldehyde reductase (glycolaldehyde)
   glycolaldehyde + proton + Nicotinamide adenine dinucleotide - reduced <-> 1,2-Ethanediol + Nicotinamide adenine dinucleotide  (cytosol)
   Genes: WP_001350150.1 or WIW_RS09090

33. Malic Enzyme (NADP), EC 1.1.1.40
   L-malate + Nicotinamide adenine dinucleotide phosphate -> Carbon dioxide + Nicotinamide adenine dinucleotide phosphate - reduced + Pyruvate  (cytosol)
   Genes: WP_000342654.1 or WIW_RS10535

34. phosphoenolpyruvate carboxylase, EC 4.1.1.31
   Carbon dioxide + Water + Phosphoenolpyruvate -> proton + Oxaloacetate + hydrogenphosphate  (cytosol)
   Genes: WIW_RS03000 or WP_001005579.1

Genes: WP_001305312.1, WIW_RS04350, WP_000183974.1, WP_000115981.1, WP_001075697.1, WP_001065568.1, WP_000153502.1, WIW_RS16330, WIW_RS10575, WIW_RS21865, WIW_RS11115, WP_000751618.1, WP_000168476.1, WP_001315617.1, WIW_RS11215, WIW_RS07245, WP_000095707.1, WIW_RS05935, WP_000816280.1, WIW_RS17865, WP_001350145.1, WIW_RS19250, WIW_RS02495, WP_001350406.1, WIW_RS02485, WIW_RS19245, WIW_RS02490, WIW_RS01310, WP_000737378.1, WIW_RS03400, WIW_RS04870, WP_000234751.1, WIW_RS20875, WIW_RS15450, WIW_RS19430, WP_001058819.1, WIW_RS16540, WIW_RS00445, WIW_RS16535, WIW_RS00440, WIW_RS00435, WIW_RS16530, WIW_RS12010, WP_000097369.1, WIW_RS15790, WIW_RS21745, WP_001052743.1, WIW_RS22890, WIW_RS04880, WIW_RS15740, WP_001350150.1, WIW_RS09090, WIW_RS14785, WP_001237802.1, WIW_RS12850, WIW_RS04795, WP_000342654.1, WIW_RS10535, WIW_RS17890, WP_001295939.1, WIW_RS18780, WIW_RS07250, WIW_RS03025, WIW_RS18155, WIW_RS18775, WIW_RS03020, WIW_RS15805, WIW_RS18325, WIW_RS03000, WP_001005579.1, WIW_RS20030, WIW_RS01375, WIW_RS20885, WP_000661659.1, WP_000855373.1, WIW_RS03660, WP_001675989.1, WP_000037984.1, WP_000240545.1, WP_000086709.1, WIW_RS11210, WP_000815373.1

Subsystem: Pyruvate metabolism